Purine synthesis in Salmonella enterica subsp enterica serovar Agona str 49 E 09
Subsystem of AGORA2 Salmonella enterica subsp enterica serovar Agona str 49 E 09, a genome-scale metabolic model of Salmonella enterica subsp enterica serovar Agona str 49 E 09, version 2.01. It holds 13 reactions and 13 genes.

1. adenylsuccinate lyase, EC 4.3.2.2
   N6-(1,2-Dicarboxyethyl)-AMP <=> AMP + Fumarate  (cytosol)
   Genes: (SA49_RS15035 or WP_000423763.1) or (WP_000423763.1 or SA49_RS15035)

2. adenylosuccinate lyase, EC 4.3.2.2
   (S)-2-[5-Amino-1-(5-phospho-D-ribosyl)imidazole-4-carboxamido]succinate <=> 5-Amino-1-(5-Phospho-D-ribosyl)imidazole-4-carboxamide + Fumarate  (cytosol)
   Genes: (WP_000423763.1 or SA49_RS15035) or (SA49_RS15035 or WP_000423763.1)

3. Phosphoribosylaminoimidazolecarboxamide Formyltransferase, EC 2.1.2.3
   10-Formyltetrahydrofolate + 5-Amino-1-(5-Phospho-D-ribosyl)imidazole-4-carboxamide <=> 5-Formamido-1-(5-phospho-D-ribosyl)imidazole-4-carboxamide + 5,6,7,8-Tetrahydrofolate  (cytosol)
   Genes: 1265625.3.4711_12.peg

4. IMP Cyclohydrolase, EC 2.1.2.3, 3.5.4.10
   H2O + IMP <=> 5-Formamido-1-(5-phospho-D-ribosyl)imidazole-4-carboxamide  (cytosol)
   Genes: 1265625.3.4711_12.peg

5. Glutamine Phosphoribosyldiphosphate Amidotransferase, EC 2.4.2.14
   L-glutamine + H2O + 5-Phospho-alpha-D-ribose 1-diphosphate => L-glutamate + Diphosphate + 5-Phospho-beta-D-ribosylamine  (cytosol)
   Genes: 1265625.3.576.peg

6. phosphoribosylglycinamide synthetase, EC 6.3.4.13
   ATP + Glycine + 5-Phospho-beta-D-ribosylamine => ADP + N1-(5-Phospho-D-ribosyl)glycinamide + H+ + phosphate  (cytosol)
   Genes: 1265625.3.4712.peg

7. phosphoribosylglycinamide formyltransferase, irreversible, EC 2.1.2.2
   10-Formyltetrahydrofolate + N1-(5-Phospho-D-ribosyl)glycinamide => N2-Formyl-N1-(5-phospho-D-ribosyl)glycinamide + H+ + 5,6,7,8-Tetrahydrofolate  (cytosol)
   Genes: 1265625.3.3131_3.peg

8. Phosphoribosylformylglycinamidine Synthase, EC 6.3.5.3
   ATP + N2-Formyl-N1-(5-phospho-D-ribosyl)glycinamide + L-glutamine + H2O => ADP + 2-(Formamido)-N1-(5-phospho-D-ribosyl)acetamidine + L-glutamate + H+ + phosphate  (cytosol)
   Genes: 1265625.3.3201_5_6.peg or 1265625.3.3201_5_6.peg

9. phosphoribosylaminoimidazole synthase, EC 6.3.3.1
   ATP + 2-(Formamido)-N1-(5-phospho-D-ribosyl)acetamidine => ADP + 5-amino-1-(5-phospho-D-ribosyl)imidazole + 2 H+ + phosphate  (cytosol)
   Genes: 1265625.3.3130_8.peg

10. Phosphoribosylaminoimidazole carboxylase, EC 4.1.1.21
   5-amino-1-(5-phospho-D-ribosyl)imidazole + ATP + Bicarbonate => 5-amino-1-(5-phospho-D-ribosyl)imidazole-4-carboxylate + ADP + H+ + phosphate  (cytosol)
   Genes: 1265625.3.792_15.peg

11. phosphoribosylaminoimidazolesuccinocarboxamide synthase, EC 6.3.2.6
   5-amino-1-(5-phospho-D-ribosyl)imidazole-4-carboxylate + L-aspartate + ATP => (S)-2-[5-Amino-1-(5-phospho-D-ribosyl)imidazole-4-carboxamido]succinate + ADP + H+ + phosphate  (cytosol)
   Genes: 1265625.3.3114_10.peg

12. GAR transformylase-T, EC 2.1.2.-
   ATP + Formate + N1-(5-Phospho-D-ribosyl)glycinamide => ADP + N2-Formyl-N1-(5-phospho-D-ribosyl)glycinamide + H+ + phosphate  (cytosol)
   Genes: SA49_RS18410 or WP_000173431.1

13. Insosine Kinase, EC 2.7.1.73
   ATP + Inosine => ADP + H+ + IMP  (cytosol)
   Genes: SA49_RS10390

Genes: SA49_RS15035, WP_000423763.1, 1265625.3.4711_12.peg, 1265625.3.792_15.peg, 1265625.3.3131_3.peg, SA49_RS18410, WP_000173431.1, 1265625.3.576.peg, SA49_RS10390, 1265625.3.4712.peg, 1265625.3.3130_8.peg, 1265625.3.3114_10.peg, 1265625.3.3201_5_6.peg